Polycyclic aromatic hydrocarbon degradation in Herbaspirillum seropedicae (strain SmR1)
Subsystem of Path2Models BMID000000142011, a genome-scale metabolic model of Herbaspirillum seropedicae (strain SmR1). It holds 1 reaction and 7 genes.
The model assigns no subsystems; reactions are grouped by the KEGG pathway of their KEGG reaction, so a group may be only a fragment of its pathway. Arrows are two-way because the pipeline did not curate directions.

reaction | equation | compartment | EC | gene rule | PMID
MNXR4119_i: Protocatechuate:oxygen 3,4-oxidoreductase (decyclizing) | 2 H(+) + 3-carboxy-cis,cis-muconate(3-) <-> 3,4-dihydroxybenzoate + dioxygen | intracellular | 1.13.11.3 | Hsero_3986 or Hsero_3987 or MetaCyc_GCTT_1307_MONOMER or MetaCyc_GCTT_3666_MONOMER or MetaCyc_GCTT_3722_MONOMER or MetaCyc_GCTT_3986_MONOMER or MetaCyc_GCTT_3987_MONOMER | -

Genes: Hsero_3986, Hsero_3987, MetaCyc_GCTT_1307_MONOMER, MetaCyc_GCTT_3666_MONOMER, MetaCyc_GCTT_3722_MONOMER, MetaCyc_GCTT_3986_MONOMER, MetaCyc_GCTT_3987_MONOMER